# Biosynthesis of cofactors - Chromobacterium vaccinii (part 2 of 2)
KEGG pathway cvc01240
Organism: Chromobacterium vaccinii (Prokaryotes > Bacteria > Betaproteobacteria > Chromobacterium)
The steps and any description are KEGG's general ones. This genome's genes are matched to them by orthology.
Only part of this genome's gene assignments is listed here.

[Cobalamin biosynthesis, anaerobic, uroporphyrinogen III => sirohydrochlorin => cobyrinate a,c-diamide (module M00924, partly present)]
Step 6: Cobalt-precorrin 4 => Cobalt-precorrin 5A. Cobalt-precorrin 4 + S-Adenosyl-L-methionine <=> Cobalt-precorrin 5A + S-Adenosyl-L-homocysteine (R05810, EC 2.1.1.271). Catalysed by precorrin-4/cobalt-precorrin-4 C11-methyltransferase: BKX93_20980.
Step 7: Cobalt-precorrin 5A => Cobalt-precorrin 5B. Cobalt-precorrin 5A + H2O <=> Cobalt-precorrin 5B + Acetaldehyde (R07772, EC 3.7.1.12). Catalysed by cobalt-precorrin 5A hydrolase: BKX93_20975.
Step 8: Cobalt-precorrin 5B => Cobalt-precorrin 6. Cobalt-precorrin 5B + S-Adenosyl-L-methionine <=> Cobalt-precorrin 6 + S-Adenosyl-L-homocysteine (R07773, EC 2.1.1.195). Catalysed by cobalt-precorrin-5B (C1)-methyltransferase: BKX93_20990.
Step 9: Cobalt-precorrin 6 => Cobalt-dihydro-precorrin 6. Reaction R05812.
Step 10: Cobalt-dihydro-precorrin 6 => Cobalt-precorrin 7. Reaction R07774.
Step 11: Cobalt-precorrin 7 => Cobalt-precorrin 8. Cobalt-precorrin 7 + S-Adenosyl-L-methionine <=> Cobalt-precorrin 8 + S-Adenosyl-L-homocysteine (R07775, EC 2.1.1.289). Catalysed by cobalt-precorrin-7 (C5)-methyltransferase: BKX93_21000.
Step 12: Cobalt-precorrin 8 <=> Cobyrinate (R05814, EC 5.4.99.60). Catalysed by precorrin-8X/cobalt-precorrin-8 methylmutase: BKX93_20995.
Step 13: Cobyrinate => Cob(II)yrinate a,c diamide. Cobyrinate + 2 L-Glutamine + 2 ATP + 2 H2O <=> Cob(II)yrinate a,c diamide + 2 L-Glutamate + 2 ADP + 2 Orthophosphate (R05815, EC 6.3.5.11). Catalysed by cobyrinic acid a,c-diamide synthase: BKX93_20940.

[Riboflavin biosynthesis, plants and bacteria, GTP => riboflavin/FMN/FAD (module M00125, partly present)]
Step 1: GTP => 2,5-Diamino-6-(5-phospho-D-ribosylamino)pyrimidin-4(3H)-one. GTP + 4 H2O <=> Formate + 2,5-Diamino-6-(5-phospho-D-ribosylamino)pyrimidin-4(3H)-one + 2 Orthophosphate (R00425, EC 3.5.4.25). Catalysed by GTP cyclohydrolase II: BKX93_00255; 3,4-dihydroxy 2-butanone 4-phosphate synthase / GTP cyclohydrolase II: BKX93_02510.
Step 2: 2,5-Diamino-6-(5-phospho-D-ribosylamino)pyrimidin-4(3H)-one => 5-Amino-6-(5'-phosphoribosylamino)uracil. 2,5-Diamino-6-(5-phospho-D-ribosylamino)pyrimidin-4(3H)-one + H2O <=> 5-Amino-6-(5'-phosphoribosylamino)uracil + Ammonia (R03459, EC 3.5.4.26). Catalysed by diaminohydroxyphosphoribosylaminopyrimidine deaminase / 5-amino-6-(5-phosphoribosylamino)uracil reductase: BKX93_19365.
Step 3: 5-Amino-6-(5'-phosphoribosylamino)uracil => 5-Amino-6-(5'-phospho-D-ribitylamino)uracil. 5-Amino-6-(5'-phospho-D-ribitylamino)uracil + NADP+ <=> 5-Amino-6-(5'-phosphoribosylamino)uracil + NADPH + H+ (R03458, EC 1.1.1.193). Catalysed by diaminohydroxyphosphoribosylaminopyrimidine deaminase / 5-amino-6-(5-phosphoribosylamino)uracil reductase: BKX93_19365.
Step 4: 5-Amino-6-(5'-phospho-D-ribitylamino)uracil => 5-Amino-6-(1-D-ribitylamino)uracil. Reaction R07280.
Step 5: New starting compound: D-Ribulose 5-phosphate => L-3,4-Dihydroxybutan-2-one 4-phosphate. D-Ribulose 5-phosphate <=> L-3,4-Dihydroxybutan-2-one 4-phosphate + Formate (R07281, EC 4.1.99.12). Catalysed by 3,4-dihydroxy 2-butanone 4-phosphate synthase: BKX93_16360; 3,4-dihydroxy 2-butanone 4-phosphate synthase / GTP cyclohydrolase II: BKX93_02510.
Step 6: 5-Amino-6-(1-D-ribitylamino)uracil + L-3,4-Dihydroxybutan-2-one 4-phosphate => 6,7-Dimethyl-8-(D-ribityl)lumazine. 5-Amino-6-(1-D-ribitylamino)uracil + L-3,4-Dihydroxybutan-2-one 4-phosphate <=> 6,7-Dimethyl-8-(D-ribityl)lumazine + 2 H2O + Orthophosphate (R04457, EC 2.5.1.78). Catalysed by 6,7-dimethyl-8-ribityllumazine synthase: BKX93_02515.
Step 7: 6,7-Dimethyl-8-(D-ribityl)lumazine => Riboflavin. 2 6,7-Dimethyl-8-(D-ribityl)lumazine <=> Riboflavin + 5-Amino-6-(1-D-ribitylamino)uracil (R00066, EC 2.5.1.9). Catalysed by riboflavin synthase: BKX93_02500, BKX93_16355.
Step 8: Riboflavin => FMN. ATP + Riboflavin <=> ADP + FMN (R00549, EC 2.7.1.26). Catalysed by riboflavin kinase / FMN adenylyltransferase: BKX93_08725.
Step 9: FMN => FAD. ATP + FMN <=> Diphosphate + FAD (R00161, EC 2.7.7.2). Catalysed by riboflavin kinase / FMN adenylyltransferase: BKX93_08725.

[Heme biosynthesis, bacteria, glutamyl-tRNA => coproporphyrin III => heme (module M00926, partly present)]
Step 1: L-Glutamyl-tRNA(Glu) => (S)-4-Amino-5-oxopentanoate. Reaction R04109 (BKX93_15040), as in step 2 of module M00121.
Step 2: (S)-4-Amino-5-oxopentanoate => 5-Aminolevulinate. Reaction R02272 (BKX93_15095), as in step 3 of module M00121.
Step 3: 5-Aminolevulinate => Porphobilinogen. Reaction R00036 (BKX93_21470), as in step 4 of module M00121.
Step 4: Porphobilinogen => Hydroxymethylbilane. Reaction R00084 (BKX93_15165), as in step 5 of module M00121.
Step 5: Hydroxymethylbilane => Uroporphyrinogen III. Reaction R03165 (BKX93_15170), as in step 6 of module M00121.
Step 6: Uroporphyrinogen III => Coproporphyrinogen III. Reaction R03197 (BKX93_18705), as in step 7 of module M00121.
Step 7: Coproporphyrinogen III => Coproporphyrin III. Coproporphyrinogen III + 3 Oxygen <=> Coproporphyrin III + 3 Hydrogen peroxide (R04178, EC 1.3.3.15). Catalysed by protoporphyrinogen/coproporphyrinogen III oxidase: BKX93_21495.
Step 8: Coproporphyrin III => Fe-coproporphyrin III. Fe-coproporphyrin III + 2 H+ <=> Coproporphyrin III + Fe2+ (R11329, EC 4.99.1.9). Catalysed by protoporphyrin/coproporphyrin ferrochelatase: BKX93_03110.
Step 9: Fe-coproporphyrin III => Heme. Reaction R11522.

[Ubiquinone biosynthesis, O2-independent, prokaryotes, chorismate (+ polyprenyl-PP) => ubiquinol (module M00989, partly present)]
Step 1: Chorismate <=> 4-Hydroxybenzoate. Reaction R01302 (BKX93_08900), as in step 1 of module M00117.
Step 2: 4-Hydroxybenzoate + all-trans-Polyprenyl diphosphate => 4-Hydroxy-3-polyprenylbenzoate. Reaction R05000 (BKX93_08905), as in step 2 of module M00117.
Step 3: 4-Hydroxy-3-polyprenylbenzoate => 2-Polyprenylphenol. Reaction R04985 (BKX93_16940, BKX93_07415), as in step 3 of module M00117.
Step 4: 2-Polyprenylphenol => 2-Polyprenyl-6-hydroxyphenol. 2-Polyprenylphenol + Prephenate + Acceptor <=> 2-Polyprenyl-6-hydroxyphenol + Phenylpyruvate + CO2 + Reduced acceptor (R13439, EC 1.97.1.15). Catalysed by 2-(all-trans-polyprenyl)phenol 6-hydroxylase (prephenate) UbiU: BKX93_17055; 2-(all-trans-polyprenyl)phenol 6-hydroxylase (prephenate) UbiV: BKX93_17050.
Step 5: 2-Polyprenyl-6-hydroxyphenol => 2-Polyprenyl-6-methoxyphenol. Reaction R08769 (BKX93_18250), as in step 5 of module M00117.
Step 6: 2-Polyprenyl-6-methoxyphenol => 2-Methoxy-6-all-trans-polyprenyl-1,4-benzoquinol. 2-Polyprenyl-6-methoxyphenol + Prephenate + Acceptor <=> 2-Methoxy-6-all-trans-polyprenyl-1,4-benzoquinol + Phenylpyruvate + CO2 + Reduced acceptor (R13440, EC 1.97.1.15). Catalysed by 2-(all-trans-polyprenyl)phenol 6-hydroxylase (prephenate) UbiU: BKX93_17055; 2-(all-trans-polyprenyl)phenol 6-hydroxylase (prephenate) UbiV: BKX93_17050.
Step 7: 2-Methoxy-6-all-trans-polyprenyl-1,4-benzoquinol => 5-Methoxy-2-methyl-3-(all-trans-polyprenyl)benzene-1,4-diol. Reaction R09737 (BKX93_17995), as in step 7 of module M00117.
Step 8: 5-Methoxy-2-methyl-3-(all-trans-polyprenyl)benzene-1,4-diol => 3-Demethylubiquinol. 5-Methoxy-2-methyl-3-(all-trans-polyprenyl)benzene-1,4-diol + Prephenate + Acceptor <=> 3-Demethylubiquinol + Phenylpyruvate + CO2 + Reduced acceptor (R13441, EC 1.97.1.15). Catalysed by 2-(all-trans-polyprenyl)phenol 6-hydroxylase (prephenate) UbiU: BKX93_17055; 2-(all-trans-polyprenyl)phenol 6-hydroxylase (prephenate) UbiV: BKX93_17050.
Step 9: 3-Demethylubiquinol => Ubiquinol. Reaction R12657 (BKX93_18250), as in step 9 of module M00117.

[De novo pyrimidine biosynthesis, glutamine (+ PRPP) => UMP (module M00051, partly present)]
Step 1: L-Glutamine => Carbamoyl phosphate. 2 ATP + L-Glutamine + HCO3- + H2O <=> 2 ADP + Orthophosphate + L-Glutamate + Carbamoyl phosphate (R00575, EC 6.3.5.5). Catalysed by carbamoyl-phosphate synthase large subunit: BKX93_09830; carbamoyl-phosphate synthase small subunit: BKX93_09840.
Step 2: Carbamoyl phosphate => N-Carbamoyl-L-aspartate. Carbamoyl phosphate + L-Aspartate <=> Orthophosphate + N-Carbamoyl-L-aspartate (R01397, EC 2.1.3.2). Catalysed by aspartate carbamoyltransferase catalytic subunit: BKX93_13600.
Step 3: N-Carbamoyl-L-aspartate => (S)-Dihydroorotate. (S)-Dihydroorotate + H2O <=> N-Carbamoyl-L-aspartate (R01993, EC 3.5.2.3). Catalysed by dihydroorotase: BKX93_15735.
Step 4: (S)-Dihydroorotate => Orotate. (S)-Dihydroorotate + Fumarate <=> Orotate + Succinate (R01867, EC 1.3.98.1). Catalysed by dihydroorotate dehydrogenase (fumarate): BKX93_08625. Alternatively: (S)-Dihydroorotate + Quinone <=> Orotate + Hydroquinone (R01868, EC 1.3.5.2). Catalysed by dihydroorotate dehydrogenase: BKX93_22300.
Step 5: Orotate + 5-Phospho-alpha-D-ribose 1-diphosphate => Orotidine 5'-phosphate. Orotidine 5'-phosphate + Diphosphate <=> Orotate + 5-Phospho-alpha-D-ribose 1-diphosphate (R01870, EC 2.4.2.10). Catalysed by orotate phosphoribosyltransferase: BKX93_16195.
Step 6: Orotidine 5'-phosphate => UMP. Orotidine 5'-phosphate <=> UMP + CO2 (R00965, EC 4.1.1.23). Catalysed by orotidine-5'-phosphate decarboxylase: BKX93_05915.

[Thiamine biosynthesis, prokaryotes, AIR (+ DXP/tyrosine) => TMP/TPP (module M00127, partly present)]
Step 1: Sulfur-carrier protein => Adenylyl-[sulfur-carrier protein]. Reaction R07459.
Step 2: Adenylyl-[sulfur-carrier protein] => Thiocarboxy-[sulfur-carrier protein]. Reaction R07461.
Step 3: New starting compound: L-Tyrosine => Iminoglycine. Reaction R10246.
Step 4: 1-Deoxy-D-xylulose 5-phosphate + Iminoglycine + Thiocarboxy-[sulfur-carrier protein] => 2-[(2R,5Z)-2-Carboxy-4-methylthiazol-5(2H)-ylidene]ethyl phosphate. 1-Deoxy-D-xylulose 5-phosphate + Iminoglycine + Thiocarboxy-[sulfur-carrier protein] <=> 2-[(2R,5Z)-2-Carboxy-4-methylthiazol-5(2H)-ylidene]ethyl phosphate + Sulfur-carrier protein + 2 H2O (R10247, EC 2.8.1.10). Catalysed by thiazole synthase: BKX93_09655.
Step 5: 2-[(2R,5Z)-2-Carboxy-4-methylthiazol-5(2H)-ylidene]ethyl phosphate => 2-(2-Carboxy-4-methylthiazol-5-yl)ethyl phosphate. Reaction R09977.
Step 6: New starting compound: Aminoimidazole ribotide => 4-Amino-2-methyl-5-(phosphooxymethyl)pyrimidine. Aminoimidazole ribotide + S-Adenosyl-L-methionine <=> 4-Amino-2-methyl-5-(phosphooxymethyl)pyrimidine + 5'-Deoxyadenosine + L-Methionine + Formate + CO (R03472, EC 4.1.99.17). Catalysed by phosphomethylpyrimidine synthase: BKX93_14240.
Step 7: 4-Amino-2-methyl-5-(phosphooxymethyl)pyrimidine => 4-Amino-5-hydroxymethyl-2-methylpyrimidine diphosphate. ATP + 4-Amino-2-methyl-5-(phosphooxymethyl)pyrimidine <=> ADP + 4-Amino-5-hydroxymethyl-2-methylpyrimidine diphosphate (R04509, EC 2.7.4.7). Catalysed by hydroxymethylpyrimidine/phosphomethylpyrimidine kinase: BKX93_14675.
Step 8: 4-Amino-5-hydroxymethyl-2-methylpyrimidine diphosphate + 2-(2-Carboxy-4-methylthiazol-5-yl)ethyl phosphate => Thiamin monophosphate. 4-Amino-5-hydroxymethyl-2-methylpyrimidine diphosphate + 2-(2-Carboxy-4-methylthiazol-5-yl)ethyl phosphate <=> Thiamin monophosphate + Diphosphate + CO2 (R10712, EC 2.5.1.3). Catalysed by thiamine-phosphate pyrophosphorylase: BKX93_14680.
Step 9: Thiamin monophosphate => Thiamin diphosphate. ATP + Thiamin monophosphate <=> ADP + Thiamin diphosphate (R00617, EC 2.7.4.16). Catalysed by thiamine-monophosphate kinase: BKX93_02525.

[Pyridoxal phosphate biosynthesis, erythrose-4P => pyridoxal-P (module M00124, partly present)]
Step 1: D-Erythrose 4-phosphate <=> 4-Phospho-D-erythronate. Reaction R01825.
Step 2: 4-Phospho-D-erythronate <=> 2-Oxo-3-hydroxy-4-phosphobutanoate. Reaction R04210.
Step 3: 2-Oxo-3-hydroxy-4-phosphobutanoate <=> O-Phospho-4-hydroxy-L-threonine. O-Phospho-4-hydroxy-L-threonine + 2-Oxoglutarate <=> 2-Oxo-3-hydroxy-4-phosphobutanoate + L-Glutamate (R05085, EC 2.6.1.52). Catalysed by phosphoserine aminotransferase: BKX93_01380.
Step 4: O-Phospho-4-hydroxy-L-threonine => 2-Amino-3-oxo-4-phosphonooxybutyrate. O-Phospho-4-hydroxy-L-threonine + NAD+ <=> 2-Amino-3-oxo-4-phosphonooxybutyrate + NADH + H+ (R05681, EC 1.1.1.262). Catalysed by 4-hydroxythreonine-4-phosphate dehydrogenase: BKX93_16285.
Step 5: 2-Amino-3-oxo-4-phosphonooxybutyrate => 3-Amino-2-oxopropyl phosphate. 2-Amino-3-oxo-4-phosphonooxybutyrate <=> 3-Amino-2-oxopropyl phosphate + CO2 (R07406, EC 1.1.1.262). Catalysed by 4-hydroxythreonine-4-phosphate dehydrogenase: BKX93_16285.
Step 6: 3-Amino-2-oxopropyl phosphate => Pyridoxine phosphate. 3-Amino-2-oxopropyl phosphate + 1-Deoxy-D-xylulose 5-phosphate <=> Pyridoxine phosphate + Orthophosphate + 2 H2O (R05838, EC 2.6.99.2). Catalysed by pyridoxine 5-phosphate synthase: BKX93_00590.
Step 7: Pyridoxine phosphate => Pyridoxal phosphate. Pyridoxine phosphate + Oxygen <=> Hydrogen peroxide + Pyridoxal phosphate (R00278, EC 1.4.3.5). Catalysed by pyridoxamine 5'-phosphate oxidase: BKX93_15145.

[Pantothenate biosynthesis, valine/L-aspartate => pantothenate (module M00119, partly present)]
Step 1: L-Valine <=> 3-Methyl-2-oxobutanoic acid. L-Valine + 2-Oxoglutarate <=> 3-Methyl-2-oxobutanoic acid + L-Glutamate (R01214, EC 2.6.1.42). Catalysed by branched-chain amino acid aminotransferase: BKX93_00710.
Step 2: 3-Methyl-2-oxobutanoic acid => 2-Dehydropantoate. 5,10-Methylenetetrahydrofolate + 3-Methyl-2-oxobutanoic acid + H2O <=> Tetrahydrofolate + 2-Dehydropantoate (R01226, EC 2.1.2.11). Catalysed by 3-methyl-2-oxobutanoate hydroxymethyltransferase: BKX93_21410.
Step 3: 2-Dehydropantoate => (R)-Pantoate. Reaction R02472.
Step 4: New starting compound: L-Aspartate => beta-Alanine. L-Aspartate <=> beta-Alanine + CO2 (R00489, EC 4.1.1.11). Catalysed by aspartate 1-decarboxylase: BKX93_21420.
Step 5: (R)-Pantoate + beta-Alanine => Pantothenate. ATP + (R)-Pantoate + beta-Alanine <=> AMP + Diphosphate + Pantothenate (R02473, EC 6.3.2.1). Catalysed by pantoate--beta-alanine ligase: BKX93_21415.

[C1-unit interconversion, prokaryotes (module M00140, partly present)]
Step 1: Tetrahydrofolate => 5,10-Methylenetetrahydrofolate. 5,10-Methylenetetrahydrofolate + Glycine + H2O <=> Tetrahydrofolate + L-Serine (R00945, EC 2.1.2.1). Catalysed by glycine hydroxymethyltransferase: glyA (BKX93_19345).
Step 2: 5,10-Methylenetetrahydrofolate <=> 5,10-Methenyltetrahydrofolate. 5,10-Methylenetetrahydrofolate + NADP+ <=> 5,10-Methenyltetrahydrofolate + NADPH (R01220, EC 1.5.1.5). Catalysed by methylenetetrahydrofolate dehydrogenase (NADP+) / methenyltetrahydrofolate cyclohydrolase: BKX93_22800.
Step 3: 5,10-Methenyltetrahydrofolate <=> 10-Formyltetrahydrofolate. 5,10-Methenyltetrahydrofolate + H2O <=> 10-Formyltetrahydrofolate + H+ (R01655, EC 3.5.4.9). Catalysed by methylenetetrahydrofolate dehydrogenase (NADP+) / methenyltetrahydrofolate cyclohydrolase: BKX93_22800.
Step 4: 10-Formyltetrahydrofolate => Tetrahydrofolate. Reaction R00943.

[Further reactions]
- Precorrin 2 => Precorrin 3A. S-Adenosyl-L-methionine + Precorrin 2 <=> S-Adenosyl-L-homocysteine + Precorrin 3A + H+ (R03948, EC 2.1.1.130). Catalysed by precorrin-2/cobalt-factor-2 C20-methyltransferase: BKX93_20985.
- Precorrin 4 => Precorrin 5. S-Adenosyl-L-methionine + Precorrin 4 <=> S-Adenosyl-L-homocysteine + Precorrin 5 (R05181, EC 2.1.1.133). Catalysed by precorrin-4/cobalt-precorrin-4 C11-methyltransferase: BKX93_20980.
- Precorrin 8X <=> Hydrogenobyrinate (R05177, EC 5.4.99.61). Catalysed by precorrin-8X/cobalt-precorrin-8 methylmutase: BKX93_20995.
- Hydrogenobyrinate => Hydrogenobyrinate a,c diamide. Hydrogenobyrinate + 2 L-Glutamine + 2 ATP + 2 H2O <=> Hydrogenobyrinate a,c diamide + 2 Orthophosphate + 2 L-Glutamate + 2 ADP (R05224, EC 6.3.5.9). Catalysed by cobyrinic acid a,c-diamide synthase: BKX93_20940.
- Hydrogenobyrinate a,c diamide => Cob(II)yrinate a,c diamide. Hydrogenobyrinate a,c diamide + Cobalt ion + ATP + H2O <=> Cob(II)yrinate a,c diamide + Orthophosphate + ADP + H+ (R05227, EC 6.6.1.2). Catalysed by cobaltochelatase CobN: BKX93_21015.
- Demethylmenaquinol => Menaquinol. Demethylmenaquinol + S-Adenosyl-L-methionine <=> Menaquinol + S-Adenosyl-L-homocysteine (R09736, EC 2.1.1.163). Catalysed by demethylmenaquinone methyltransferase / 2-methoxy-6-polyprenyl-1,4-benzoquinol methylase: BKX93_17995.
- D-Fructose 6-phosphate => D-Mannose 6-phosphate. D-Mannose 6-phosphate <=> D-Fructose 6-phosphate (R00772, EC 5.3.1.8). Catalysed by mannose-6-phosphate isomerase: BKX93_01435.
- D-Glucose 1-phosphate => UDP-glucose. UTP + D-Glucose 1-phosphate <=> Diphosphate + UDP-glucose (R00289, EC 2.7.7.9). Catalysed by UTP--glucose-1-phosphate uridylyltransferase: BKX93_10260.
- UDP-glucose => UDP-glucuronate. UDP-glucose + H2O + 2 NAD+ <=> UDP-glucuronate + 2 NADH + 2 H+ (R00286, EC 1.1.1.22). Catalysed by UDPglucose 6-dehydrogenase: BKX93_05910.
- Thiamin monophosphate => Thiamine. Thiamin monophosphate + H2O <=> Thiamine + Orthophosphate (R02135, EC 3.1.3.1). Catalysed by alkaline phosphatase: BKX93_20740, BKX93_20745.
- D-Glyceraldehyde 3-phosphate => (5-Formylfuran-3-yl)methyl phosphate. (5-Formylfuran-3-yl)methyl phosphate + Orthophosphate + 2 H2O <=> 2 D-Glyceraldehyde 3-phosphate (R10935, EC 4.2.3.153). Catalysed by (5-formylfuran-3-yl)methyl phosphate synthase: BKX93_17515.
- (2R)-O-Phospho-3-sulfolactate => (2R)-3-Sulfolactate. (2R)-O-Phospho-3-sulfolactate + H2O <=> (2R)-3-Sulfolactate + Orthophosphate (R05789, EC 3.1.3.71). Catalysed by 2-phosphosulfolactate phosphatase: BKX93_15770.
- 8-Amino-7-(carboxyamino)nonanoate => Dethiobiotin. 8-Amino-7-(carboxyamino)nonanoate + ATP <=> Dethiobiotin + ADP + Orthophosphate (R12934, EC 6.3.3.3). Catalysed by dethiobiotin synthetase: BKX93_12360.
- 4-Amino-4-deoxychorismate => 4-Aminobenzoate. 4-Amino-4-deoxychorismate <=> 4-Aminobenzoate + Pyruvate (R05553, EC 4.1.3.38). Catalysed by 4-amino-4-deoxychorismate lyase: BKX93_07790.
- Phylloquinone => Phylloquinol. Phylloquinone + NADH + H+ <=> Phylloquinol + NAD+ (R03816, EC 1.6.5.2). Catalysed by NAD(P)H dehydrogenase (quinone): BKX93_13500; NAD(P)H dehydrogenase (quinone): BKX93_10930.
- Heme => Heme O. Heme + H2O + trans,trans-Farnesyl diphosphate <=> Heme O + Diphosphate (R07411, EC 2.5.1.141). Catalysed by heme o synthase: BKX93_10545, BKX93_12315.
- Heme O => Heme A. Heme O + H2O + 2 Acceptor <=> Heme A + 2 Reduced acceptor (R07412, EC 1.17.99.9). Catalysed by heme a synthase: BKX93_12320.
- GTP => 7,8-Dihydroneopterin 3'-triphosphate. GTP + H2O <=> 7,8-Dihydroneopterin 3'-triphosphate + Formate (R00424, EC 3.5.4.16). Catalysed by GTP cyclohydrolase IA: BKX93_02365, BKX93_18740.
- 7,8-Dihydroneopterin 3'-triphosphate => 6-Pyruvoyltetrahydropterin. 7,8-Dihydroneopterin 3'-triphosphate <=> 6-Pyruvoyltetrahydropterin + Triphosphate (R04286, EC 4.2.3.12). Catalysed by 6-pyruvoyltetrahydropterin/6-carboxytetrahydropterin synthase: BKX93_08300.
- 4-Methyl-5-(2-phosphooxyethyl)thiazole + 4-Amino-5-hydroxymethyl-2-methylpyrimidine diphosphate => Thiamin monophosphate. 4-Amino-5-hydroxymethyl-2-methylpyrimidine diphosphate + 4-Methyl-5-(2-phosphooxyethyl)thiazole <=> Diphosphate + Thiamin monophosphate (R03223, EC 2.5.1.3). Catalysed by thiamine-phosphate pyrophosphorylase: BKX93_14680.
- Menaquinone => Menaquinol. Menaquinone + H+ + NADH <=> Menaquinol + NAD+ (R02964, EC 1.6.5.2). Catalysed by NAD(P)H dehydrogenase (quinone): BKX93_13500; NAD(P)H dehydrogenase (quinone): BKX93_10930.
- NAD+ => NADP+. ATP + NAD+ <=> ADP + NADP+ (R00104, EC 2.7.1.23). Catalysed by NAD+ kinase: BKX93_02130.
- 6-Hydroxymethyl-7,8-dihydropterin diphosphate => N-[(7,8-Dihydropterin-6-yl)methyl]-4-(beta-D-ribofuranosyl)aniline 5'-phosphate. 6-Hydroxymethyl-7,8-dihydropterin diphosphate + 4-(beta-D-Ribofuranosyl)aniline 5'-phosphate <=> N-[(7,8-Dihydropterin-6-yl)methyl]-4-(beta-D-ribofuranosyl)aniline 5'-phosphate + Diphosphate (R10339, EC 2.5.1.105). Catalysed by 7,8-dihydropterin-6-yl-methyl-4-(beta-D-ribofuranosyl)aminobenzene 5'-phosphate synthase: BKX93_19625.
- Dihydrofolate <=> Folate. Dihydrofolate + NAD+ <=> Folate + NADH + H+ (R02235, EC 1.5.1.3). Catalysed by dihydrofolate reductase: BKX93_18240.
- Folate => Tetrahydrofolate. Tetrahydrofolate + 2 NAD+ <=> Folate + 2 NADH + 2 H+ (R00937, EC 1.5.1.3). Catalysed by dihydrofolate reductase: BKX93_18240.
- Tetrahydrofolate <=> THF-L-glutamate. ATP + Tetrahydrofolate + L-Glutamate <=> ADP + Orthophosphate + THF-L-glutamate (R00942, EC 6.3.2.17). Catalysed by dihydrofolate synthase / folylpolyglutamate synthase: BKX93_03410.
- Folate => Tetrahydrofolate. Tetrahydrofolate + 2 NADP+ <=> Folate + 2 NADPH + 2 H+ (R00940, EC 1.5.1.3). Catalysed by dihydrofolate reductase: BKX93_18240.
- Dihydrofolate <=> Folate. Dihydrofolate + NADP+ <=> Folate + NADPH + H+ (R02236, EC 1.5.1.3). Catalysed by dihydrofolate reductase: BKX93_18240.
- UDP-glucuronate <=> UDP-D-galacturonate (R01385, EC 5.1.3.6). Catalysed by UDP-glucuronate 4-epimerase: BKX93_10880.
- 4-Amino-5-hydroxymethyl-2-methylpyrimidine => 4-Amino-2-methyl-5-(phosphooxymethyl)pyrimidine. ATP + 4-Amino-5-hydroxymethyl-2-methylpyrimidine <=> ADP + 4-Amino-2-methyl-5-(phosphooxymethyl)pyrimidine (R03471, EC 2.7.1.49). Catalysed by hydroxymethylpyrimidine/phosphomethylpyrimidine kinase: BKX93_14675.
- Enzyme N6-(dihydrolipoyl)lysine <=> Enzyme N6-(lipoyl)lysine. Enzyme N6-(dihydrolipoyl)lysine + NAD+ <=> Enzyme N6-(lipoyl)lysine + NADH + H+ (R07618, EC 1.8.1.4). Catalysed by dihydrolipoyl dehydrogenase: BKX93_00415, BKX93_12745, BKX93_18435.
- L-Methionine => S-Adenosyl-L-methionine. Orthophosphate + Diphosphate + S-Adenosyl-L-methionine <=> ATP + L-Methionine + H2O (R00177, EC 2.5.1.6). Catalysed by S-adenosylmethionine synthetase: BKX93_17860.
- Nicotinamide => Nicotinate. Nicotinamide + H2O <=> Nicotinate + Ammonia (R01268, EC 3.5.1.19). Catalysed by nicotinamidase/pyrazinamidase: BKX93_19245.
- Nicotinate => Nicotinate D-ribonucleotide. Nicotinate D-ribonucleotide + Diphosphate + ADP + Orthophosphate <=> Nicotinate + 5-Phospho-alpha-D-ribose 1-diphosphate + ATP + H2O + H+ (R01724, EC 6.3.4.21). Catalysed by nicotinate phosphoribosyltransferase: BKX93_07850.
- Cob(I)alamin => Cobamide coenzyme. ATP + Cob(I)alamin <=> Triphosphate + Cobamide coenzyme (R01492, EC 2.5.1.17). Catalysed by cob(I)alamin adenosyltransferase: BKX93_05275; cob(I)alamin adenosyltransferase: BKX93_20945.
- Biopterin => Tetrahydrobiopterin. Tetrahydrobiopterin + 2 NADP+ <=> Biopterin + 2 NADPH + 2 H+ (R01812, EC 1.5.1.33). Catalysed by pteridine reductase: BKX93_16790.
- 3-(4-Hydroxyphenyl)pyruvate => Homogentisate. 3-(4-Hydroxyphenyl)pyruvate + Oxygen <=> Homogentisate + CO2 (R02521, EC 1.13.11.27). Catalysed by 4-hydroxyphenylpyruvate dioxygenase: BKX93_17890.
- L-Cysteine => [Enzyme]-S-sulfanylcysteine. [Enzyme]-cysteine + L-Cysteine <=> [Enzyme]-S-sulfanylcysteine + L-Alanine (R07460, EC 2.8.1.7). Catalysed by cysteine desulfurase: BKX93_18530.
- Reduced FMN => Dimethylbenzimidazole. Reduced FMN + Oxygen <=> Dimethylbenzimidazole + D-Erythrose 4-phosphate + H2O (R09083, EC 1.13.11.79). Catalysed by 5,6-dimethylbenzimidazole synthase: BKX93_20935.
- Biopterin => 7,8-Dihydrobiopterin. 7,8-Dihydrobiopterin + NADP+ <=> Biopterin + NADPH + H+ (R12644, EC 1.5.1.33). Catalysed by pteridine reductase: BKX93_16790.
- 7,8-Dihydrobiopterin => Tetrahydrobiopterin. Tetrahydrobiopterin + NADP+ <=> 7,8-Dihydrobiopterin + NADPH + H+ (R11765, EC 1.5.1.3, 1.5.1.33). Catalysed by dihydrofolate reductase: BKX93_18240; pteridine reductase: BKX93_16790.
- THF-polyglutamate <=> THF-polyglutamate. ATP + THF-polyglutamate(n) + L-Glutamate <=> ADP + Orthophosphate + THF-polyglutamate(n+1) (R04241, EC 6.3.2.17). Catalysed by dihydrofolate synthase / folylpolyglutamate synthase: BKX93_03410.

[Modules complete in this genome]
- Tetrahydrofolate biosynthesis, GTP => THF (M00126)
- Adenine ribonucleotide biosynthesis, IMP => ADP,ATP (M00049)
- Pyrimidine ribonucleotide biosynthesis, UMP => UDP/UTP,CDP/CTP (M00052)
- NAD biosynthesis, aspartate => quinolinate => NAD (M00115)
- Ubiquinone biosynthesis, prokaryotes, chorismate (+ polyprenyl-PP) => ubiquinol (M00117)
- Glutathione biosynthesis, glutamate => glutathione (M00118)
- Coenzyme A biosynthesis, pantothenate => CoA (M00120)
- Heme biosynthesis, plants and bacteria, glutamate => heme (M00121)
- Cobalamin biosynthesis, cobyrinate a,c-diamide => cobalamin (M00122)
- Biotin biosynthesis, pimeloyl-ACP/CoA => biotin (M00123)
- Pimeloyl-ACP biosynthesis, BioC-BioH pathway, malonyl-ACP => pimeloyl-ACP (M00572)
- Siroheme biosynthesis, glutamyl-tRNA => siroheme (M00846)
- Lipoic acid biosynthesis, plants and bacteria, octanoyl-ACP => dihydrolipoyl-E2/H (M00881)
- Molybdenum cofactor biosynthesis, GTP => molybdenum cofactor (M00880)
